Lactobacillus paracasei subsp. tolerans Lpl7 (Tjmoutinho/Lactobacillus): Ascorbate and aldarate metabolism
Organism: Lacticaseibacillus paracasei subsp. tolerans Lpl7
3 reactions and 3 genes.
The model file names no subsystems; reactions are grouped by the subsystem or pathway that their identifiers have in BiGG, VMH, KEGG or MetaCyc, so a group may be only a fragment of its pathway.

reaction | equation | compartment | EC | gene rule | PMID
galactarate hydro-lyase (5-dehydro-4-deoxy-D-glucarate-forming) | D-Mucic acid => H2O + 5-Dehydro-4-deoxy-D-glucarate | cytosol | 4.2.1.42 | 1256230_._3_._peg_._949 | -
L-ascorbate 6-phosphate lactonase | H2O + L-Ascorbate 6-phosphate => 3-keto-L-gulonate-6-phosphate | cytosol | 3.1.1.- | 1256230_._3_._peg_._1948 | -
rxn07493 | Phosphate + H+ + GDP-L-galactose <=> GDP + L-Galactose 1-phosphate | cytosol | 2.7.7.-, 2.7.7.69 | 1256230_._3_._peg_._81 | -

Genes: 1256230_._3_._peg_._949, 1256230_._3_._peg_._1948, 1256230_._3_._peg_._81